Methane metabolism in Lacticaseibacillus casei
Subsystem of Lactobacillus casei strain HZ-1 (Tjmoutinho/Lactobacillus), a genome-scale metabolic model of Lacticaseibacillus casei. It holds 3 reactions and 5 genes.
The model file names no subsystems; reactions are grouped by the subsystem or pathway that their identifiers have in BiGG, VMH, KEGG or MetaCyc, so a group may be only a fragment of its pathway.

1. ATP:D-fructose-6-phosphate 1-phosphotransferase, EC 2.7.1.11
   ATP + D-fructose-6-phosphate <=> ADP + H+ + D-fructose-1,6-bisphosphate  (cytosol)
   Genes: 1582__SBML_DOTYSBML_DOT__peg_._2113 or 1582__SBML_DOTYSBML_DOT__peg_._227

2. D-Fructose-1,6-bisphosphate 1-phosphohydrolase, EC 3.1.3.11
   H2O + D-fructose-1,6-bisphosphate => Phosphate + D-fructose-6-phosphate  (cytosol)
   Genes: 1582__SBML_DOTYSBML_DOT__peg_._2602 or 1582__SBML_DOTYSBML_DOT__peg_._228

3. D-fructose-1,6-bisphosphate D-glyceraldehyde-3-phosphate-lyase (glycerone-phosphate-forming), EC 4.1.2.13
   D-fructose-1,6-bisphosphate <=> Glycerone-phosphate + Glyceraldehyde3-phosphate  (cytosol)
   Genes: 1582__SBML_DOTYSBML_DOT__peg_._1697